Cardiolipin Biosynthesis CL(i-13:0/i-18:0/i-22:0/18:2(9Z,11Z)) (SMP0059142, PW060081)

Organism: Homo sapiens
Category: Disease

Reactions and transport
1. NADH + Dihydroxyacetone phosphate + Hydrogen Ion => NAD + Glycerol 3-phosphate; enzyme: Glycerol-3-phosphate dehydrogenase [NAD(+)], cytoplasmic (GPD1)
2. Isotridecanoyl-CoA + Glycerol 3-phosphate => Coenzyme A + LPA(i-13:0/0:0); enzyme: Glycerol-3-phosphate acyltransferase 1, mitochondrial (GPAM)
3. LPA(i-13:0/0:0) + Isooctadecanoyl-CoA => Coenzyme A + PA(i-13:0/i-18:0); enzyme: 1-acyl-sn-glycerol-3-phosphate acyltransferase epsilon (AGPAT5)
4. Cytidine triphosphate + PA(i-13:0/i-18:0) => CDP-DG(i-13:0/i-18:0) + Pyrophosphate; enzyme: Phosphatidate cytidylyltransferase 2 (CDS2); EC 2.7.7.41
5. CDP-DG(i-13:0/i-18:0) + Glycerol 3-phosphate => Cytidine monophosphate + PGP(i-13:0/i-18:0); enzyme: CDP-diacylglycerol--glycerol-3-phosphate 3-phosphatidyltransferase, mitochondrial (PGS1); EC 2.7.8.5
6. PGP(i-13:0/i-18:0) + Water => PG(i-13:0/i-18:0) + Phosphate; enzyme: Phosphatidylglycerophosphatase and protein-tyrosine phosphatase 1 (PTPMT1)
7. PG(i-13:0/i-18:0) + CDP-DG(i-22:0/18:2(9Z,11Z)) => Cytidine monophosphate + CL(i-13:0/i-18:0/i-22:0/18:2(9Z,11Z)); enzyme: Cardiolipin synthase (CRLS1)

Linked pathways
Glycolysis via Dihydroxyacetone phosphate

Proteins
Phosphatidate cytidylyltransferase 2 (CDS2, O95674); Cardiolipin synthase (CRLS1, Q9UJA2); CDP-diacylglycerol--glycerol-3-phosphate 3-phosphatidyltransferase, mitochondrial (PGS1, Q32NB8); Glycerol-3-phosphate acyltransferase 1, mitochondrial (GPAM, Q9HCL2); Glycerol-3-phosphate dehydrogenase [NAD(+)], cytoplasmic (GPD1, P21695); Phosphatidylglycerophosphatase and protein-tyrosine phosphatase 1 (PTPMT1, Q8WUK0); 1-acyl-sn-glycerol-3-phosphate acyltransferase epsilon (AGPAT5, Q9NUQ2)

Metabolites
CDP-DG(i-13:0/i-18:0); CDP-DG(i-22:0/18:2(9Z,11Z)); CL(i-13:0/i-18:0/i-22:0/18:2(9Z,11Z)); Coenzyme A; Cytidine monophosphate; Cytidine triphosphate; Dihydroxyacetone phosphate; Glycerol 3-phosphate; Hydrogen Ion; Isooctadecanoyl-CoA; Isotridecanoyl-CoA; LPA(i-13:0/0:0); NAD; NADH; PA(i-13:0/i-18:0); PG(i-13:0/i-18:0); PGP(i-13:0/i-18:0); Phosphate; Pyrophosphate; Water

Description
Cardiolipin (CL) is an important component of the inner mitochondrial membrane where it constitutes about 20% of the total lipid composition. It is essential for the optimal function of numerous enzymes that are involved in mitochondrial energy metabolism. (Wikipedia) Cardiolipin biosynthesis occurs mainly in the mitochondria, but there also exists an alternative synthesis route for CDP-diacylglycerol that takes place in the endoplasmic reticulum. This second route may supplement this pathway. All membrane-localized enzymes are coloured dark green in the image. First, dihydroxyacetone phosphate (or glycerone phosphate) from glycolysis is used by the cytosolic enzyme glycerol-3-phosphate dehydrogenase [NAD(+)] to synthesize sn-glycerol 3-phosphate. Second, the mitochondrial outer membrane enzyme glycerol-3-phosphate acyltransferase esterifies an acyl-group to the sn-1 position of sn-glycerol 3-phosphate to form 1-acyl-sn-glycerol 3-phosphate (lysophosphatidic acid or LPA). Third, the enzyme 1-acyl-sn-glycerol-3-phosphate acyltransferase converts LPA into phosphatidic acid (PA or 1,2-diacyl-sn-glycerol 3-phosphate) by esterifying an acyl-group to the sn-2 position of the glycerol backbone. PA is then transferred to the inner mitochondrial membrane to continue cardiolipin synthesis. Fourth, magnesium-dependent phosphatidate cytidylyltransferase catalyzes the conversion of PA into CDP-diacylglycerol. Fifth, CDP-diacylglycerol--glycerol-3-phosphate 3-phosphatidyltransferase synthesizes phosphatidylglycerophosphate (PGP). Sixth, phosphatidylglycerophosphatase and protein-tyrosine phosphatase dephosphorylates PGP to form phosphatidylglycerol (PG). Last, cardiolipin synthase catalyzes the synthesis of cardiolipin by transferring a phosphatidyl group from a second CDP-diacylglycerol to PG. It requires a divalent metal cation cofactor. Newly synthesized cardiolipins undergo remodeling, a process carried out by the enzyme tafazzin. A mutated tafazzin gene disrupts this post-synthetic remodeling and causes Barth syndrome (BTHS), an X-linked human disease (PMID: 16973164). BTHS patients seem to lack acyl specificity and consequently, many potential cardiolipin species can exist (PMID: 16226238).

References
PMID 16678169, PMID 21173190, PMID 22409430, PMID 18238778, PMID 16460752, PMID 24549054, PMID 7772607, PMID 14702039, PMID 17974005